Diaphorobacter-nitroreducens (paromita98/RECONSTRUCTION-OF-GENOME-SCALE-METABOLIC-MODEL): 4-methylcatechol degradation (ortho cleavage)
Organism: Diaphorobacter nitroreducens
20 reactions and 7 genes.

1. 2-Chloro-2,5-dihydro-5-oxofuran-2-acetate lyase (decyclizing) (rxn02970_c0), EC 5.5.1.7
   2-Chloro-5-oxo-2,5-dihydrofuran-2-acetate ⇌ H+ + 3-Chloro-cis,cis-muconate  (cytosol)
   Genes: NZ_CP016278_1_3074505_3073387

2. rxn06910 (rxn06910_c0), EC 5.5.1.7
   3-Chloro-cis,cis-muconate ⇌ 4-Carboxymethylenebut-2-en-4-olide + Cl-  (cytosol)
   Genes: NZ_CP016278_1_3074505_3073387

3. rxn03693 (rxn03693_c0), EC 5.5.1.7
   trans-2-Chlorodienelactone + Cl- ⇌ 2,5-Dichloro-cis,cis-muconate  (cytosol)
   Genes: NZ_CP016278_1_3074505_3073387

4. 2-chloro-2,5-dihydro-5-oxofuran-2-acetate lyase (rxn04649_c0), EC 5.5.1.7
   2,3,5-Trichloro-cis,cis-muconate ⇌ Cl- + 2,5-Dichloro-carboxymethylenebut-2-en-4-olide  (cytosol)
   Genes: NZ_CP016278_1_3074505_3073387

5. 2-chloro-2,5-dihydro-5-oxofuran-2-acetate lyase (decyclizing) (rxn07169_c0), EC 5.5.1.7
   2-Chloro-cis,cis-muconate ⇌ Cl- + trans-4-Carboxymethylenebut-2-en-4-olide  (cytosol)
   Genes: NZ_CP016278_1_3074505_3073387

6. 2,3,5-trichlorodienelactone lyase (decyclizing) (rxn15997_c0), EC 5.5.1.7
   Tetrachloro-cis,cis-muconate ⇌ Cl- + 2,3,5-Trichlorodienelactone  (cytosol)
   Genes: NZ_CP016278_1_3074505_3073387

7. chloromuconate cycloisomerase (rxn16079_c0), EC 5.5.1.7
   3,5-Dichloro-2-methylmuconolactone ⇌ H+ + Cl- + 3-Chloro-2-methyldienelactone  (cytosol)
   Genes: NZ_CP016278_1_3074505_3073387

8. chloromuconate cycloisomerase (rxn16083_c0), EC 5.5.1.7
   3,5-Dichloro-2-methylmuconate ⇌ Cl- + 2-Chloro-5-methyl-cis-dienelactone  (cytosol)
   Genes: NZ_CP016278_1_3074505_3073387

9. 5-oxo-2,5-dihydrofuran-2-acetate delta3-delat2-isomerase (rxn02971_c0), EC 5.3.3.4
   Muconolactone ⇌ 3-oxoadipate-enol-lactone  (cytosol)

10. 4-Carboxymethylbut-3-en-4-olide enol-lactonohydrolase (rxn02144_c0), EC 3.1.1.24
   H2O + 3-oxoadipate-enol-lactone → H+ + 3-Oxoadipate  (cytosol)
   Genes: NZ_CP016278_1_3935715_3936434

11. Succinyl-CoA:3-oxoadipate CoA-transferase (rxn02143_c0), EC 2.8.3.6
   Succinyl-CoA + 3-Oxoadipate ⇌ Succinate + 3-Oxoadipyl-CoA  (cytosol)
   Genes: (NZ_CP016278_1_1166249_1165611 or NZ_CP016278_1_3933684_3934307) and NZ_CP016278_1_3932949_3933593

12. Succinyl-CoA:acetyl-CoA C-acyltransferase (rxn00598_c0), EC 2.3.1.9, 2.3.1.16
   CoA + 3-Oxoadipyl-CoA → Acetyl-CoA + Succinyl-CoA  (cytosol)
   Genes: NZ_CP016278_1_1199735_1200904 or NZ_CP016278_1_824498_825670

13. mucolactone isomerase (rxn12679_c0), EC 5.3.3.4
   mucolactone ⇌ 3-oxoadipate-enol-lactone  (cytosol)

14. (S)-5-oxo-2,5-dihydrofuran-2-acetate delta3-delat2-isomerase (rxn15642_c0), EC 5.3.3.4
   (+)-Muconolactone ⇌ 3-oxoadipate-enol-lactone  (cytosol)

15. 4-Carboxymethyl-4-methylbut-2-en-1,4-olide methylmutase (rxn03109_c0), EC 5.4.99.14
   4-Methylmuconolactone ⇌ 3-Methylmuconolactone  (cytosol)

16. 3-methyl-5-oxo-2,5-dihydrofuran-2-acetate delta3-delat2-isomerase (rxn16087_c0), EC 5.3.3.4
   3-Methylmuconolactone ⇌ 4-Methyl-3-oxoadipate-enol-lactone  (cytosol)

17. R09226 (rxn16088_c0), EC 3.1.1.24
   H2O + 4-Methyl-3-oxoadipate-enol-lactone → H+ + 4-Methyl-3-oxoadipate  (cytosol)
   Genes: NZ_CP016278_1_3935715_3936434

18. 4-Methylmuconolactone lyase (decyclizing) (rxn03612_c0), EC 5.5.1.1
   4-Methylmuconolactone ⇌ H+ + 3-Methyl-cis,cis-muconate  (cytosol)
   Genes: NZ_CP016278_1_3074505_3073387

19. 5-fluoromuconolactone lyase (decyclizing) (rxn07907_c0), EC 5.5.1.7
   H+ + 2-Fluoro-cis,cis-muconate → 5-Fluoromuconolactone  (cytosol)
   Genes: NZ_CP016278_1_3074505_3073387

20. chloromuconate chloromuconate (rxn16077_c0), EC 5.5.1.7
   H+ + 3,5-Dichloro-2-methylmuconate ⇌ 3,5-Dichloro-2-methylmuconolactone  (cytosol)
   Genes: NZ_CP016278_1_3074505_3073387